One subsystem of P1_H3 (Mvgnu/glyclact), a genome-scale metabolic model of an organism or community that the file does not name: 16 reactions and 10 genes.
The model file names no subsystems; reactions are grouped by the subsystem or pathway that their identifiers have in BiGG, VMH, KEGG or MetaCyc, so a group may be only a fragment of its pathway.

1. N-Acetylneuraminate pyruvate-lyase, EC 2.5.1.56
   N-Acetyl-D-mannosamine + H2O + Phosphoenolpyruvate <=> N-Acetylneuraminate + Phosphate  (cytosol)

2. Murein polymerizing transglycosylase
   2 Undecaprenyl-diphospho-N-acetylmuramoyl-(N-acetylglucosamine)-L-ala-D-glu-meso-2,6-diaminopimeloyl-D-ala-D-ala [cytosol] => 2 H+ [cytosol] + Two linked disacharide pentapeptide murein units (uncrosslinked, middle of chain) [periplasm] + 2 Undecaprenyl diphosphate [cytosol]
   Genes: PNJCJDOM_03775 or PNJCJDOM_03779 or PNJCJDOM_05434 or PNJCJDOM_05540 or (PNJCJDOM_03779 and PNJCJDOM_05434)

3. Murein crosslinking transpeptidase 1A:(A2pm->D-ala) (periplasm)
   Two linked disacharide pentapeptide murein units (uncrosslinked, middle of chain) => D-Alanine + Two disacharide linked murein units, pentapeptide crosslinked tetrapeptide (A2pm->D-ala) (middle of chain)  (periplasm)
   Genes: PNJCJDOM_01449 or PNJCJDOM_02236 or PNJCJDOM_05434

4. Murein D,D-carboxypeptidase (murein5px4p) (periplasm), EC 3.4.16.4
   H2O + Two disacharide linked murein units, pentapeptide crosslinked tetrapeptide (A2pm->D-ala) (middle of chain) => D-Alanine + Two disacharide linked murein units, tetrapeptide corsslinked tetrapeptide (A2pm->D-ala) (middle of chain)  (periplasm)
   Genes: PNJCJDOM_00893 or PNJCJDOM_05118

5. Murein L,D-carboxypeptidase (murein5px4p) (periplasm), EC 3.4.17.13
   H2O + Two disacharide linked murein units, pentapeptide crosslinked tetrapeptide (A2pm->D-ala) (middle of chain) => D-Alanyl-D-alanine + Two disacharide linked murein units, tripeptide crosslinked tetrapeptide (A2pm->D-ala) (middle of chain)  (periplasm)
   Genes: PNJCJDOM_01854 or PNJCJDOM_03687

6. Murein crosslinking transpeptidase 1B:(A2pm->A2pm) (periplasm)
   Two linked disacharide pentapeptide murein units (uncrosslinked, middle of chain) => D-Alanyl-D-alanine + Two disacharide linked murein units, pentapeptide corsslinked tripeptide (A2pm->A2pm) (middle of chain)  (periplasm)
   Genes: PNJCJDOM_02236 or PNJCJDOM_05434

7. Murein L,D-carboxypeptidase (murein5px3p) (periplasm), EC 3.4.17.13
   H2O + Two disacharide linked murein units, pentapeptide corsslinked tripeptide (A2pm->A2pm) (middle of chain) => D-Alanyl-D-alanine + Two disacharide linked murein units, tripeptide crosslinked tripeptide (A2pm->A2pm) (middle of chain)  (periplasm)
   Genes: PNJCJDOM_01854 or PNJCJDOM_03687

8. Murein D,D-carboxypeptidase (murein5p5p) (periplasm), EC 3.4.16.4
   H2O + Two linked disacharide pentapeptide murein units (uncrosslinked, middle of chain) => D-Alanine + Two linked disacharide pentapeptide and tetrapeptide murein units (uncrosslinked, middle of chain)  (periplasm)
   Genes: PNJCJDOM_00893 or PNJCJDOM_05118

9. Murein D,D-carboxypeptidase (murein5p4p) (periplasm), EC 3.4.16.4
   H2O + Two linked disacharide pentapeptide and tetrapeptide murein units (uncrosslinked, middle of chain) => D-Alanine + Two linked disacharide tetrapeptide murein units (uncrosslinked, middle of chain)  (periplasm)
   Genes: PNJCJDOM_00893 or PNJCJDOM_05118

10. Murein L,D-carboxypeptidase (murein4p4p) (periplasm), EC 3.4.17.13
   H2O + Two linked disacharide tetrapeptide murein units (uncrosslinked, middle of chain) => D-Alanine + Two linked disacharide tetrapeptide and tripeptide murein units (uncrosslinked, middle of chain)  (periplasm)
   Genes: PNJCJDOM_01854 or PNJCJDOM_03687

11. Murein L,D-carboxypeptidase (murein4p3p) (periplasm), EC 3.4.17.13
   H2O + Two linked disacharide tetrapeptide and tripeptide murein units (uncrosslinked, middle of chain) => D-Alanine + Two linked disacharide tripeptide murein units (uncrosslinked, middle of chain)  (periplasm)
   Genes: PNJCJDOM_01854 or PNJCJDOM_03687

12. Murein L,D-carboxypeptidase (murein5p5p) (periplasm), EC 3.4.17.13
   H2O + Two linked disacharide pentapeptide murein units (uncrosslinked, middle of chain) => D-Alanyl-D-alanine + Two linked disacharide pentapeptide and tripeptide murein units (uncrosslinked, middle of chain)  (periplasm)
   Genes: PNJCJDOM_01854 or PNJCJDOM_03687

13. Murein D,D-carboxypeptidase (murein5p3p) (periplasm), EC 3.4.16.4
   H2O + Two linked disacharide pentapeptide and tripeptide murein units (uncrosslinked, middle of chain) => D-Alanine + Two linked disacharide tetrapeptide and tripeptide murein units (uncrosslinked, middle of chain)  (periplasm)
   Genes: PNJCJDOM_00893 or PNJCJDOM_05118

14. Murein polymerizing transglycosylase 2 (three linked units)
   Two linked disacharide pentapeptide murein units (uncrosslinked, middle of chain) [periplasm] + Undecaprenyl-diphospho-N-acetylmuramoyl-(N-acetylglucosamine)-L-ala-D-glu-meso-2,6-diaminopimeloyl-D-ala-D-ala [cytosol] => H+ [cytosol] + Three linked disacharide pentapeptide murein units (uncrosslinked, middle of chain) [periplasm] + Undecaprenyl diphosphate [cytosol]
   Genes: PNJCJDOM_03779 or PNJCJDOM_05434 or (PNJCJDOM_03779 and PNJCJDOM_05434)

15. Murein crosslinking transpeptidase 1A:(A2pm->D-ala) (periplasm)
   Three linked disacharide pentapeptide murein units (uncrosslinked, middle of chain) => 2 D-Alanine + Three disacharide linked murein units (pentapeptide crosslinked tetrapeptide (A2pm->D-ala) tetrapeptide corsslinked tetrapeptide (A2pm->D-ala)) (middle of chain)  (periplasm)
   Genes: PNJCJDOM_02236 or PNJCJDOM_05434

16. Murein D,D-carboxypeptidase (murein5px4px4p) (periplasm), EC 3.4.16.4
   H2O + Three disacharide linked murein units (pentapeptide crosslinked tetrapeptide (A2pm->D-ala) tetrapeptide corsslinked tetrapeptide (A2pm->D-ala)) (middle of chain) => D-Alanine + Three disacharide linked murein units (tetrapeptide crosslinked tetrapeptide (A2pm->D-ala) & tetrapeptide corsslinked tetrapeptide (A2pm->D-ala)) (middle of chain)  (periplasm)
   Genes: PNJCJDOM_00893 or PNJCJDOM_05118

Genes: PNJCJDOM_01449, PNJCJDOM_02236, PNJCJDOM_05434, PNJCJDOM_00893, PNJCJDOM_05118, PNJCJDOM_01854, PNJCJDOM_03687, PNJCJDOM_03775, PNJCJDOM_03779, PNJCJDOM_05540

Subsystem: Murein Biosynthesis